WP5241 (egonw/lipidmaps-wp-curation): genome-scale metabolic model of an organism or community that the file does not name
File WP5241.sbml in the GitHub repository egonw/lipidmaps-wp-curation.
Human mitochondrial beta-oxidation [CONVERSION:id31005] Interaction is not connected [CONVERSION:idee391725] Interaction is not connected [CONVERSION:idee3f121] Interaction is not connected [LINE:id218980] Invalid interaction type. [LINE:id218982] Invalid interaction type. [LINE:id218976] Invalid interaction type. [LINE:id218978] Invalid interaction type. [LINE:id219018] Invalid interaction type. [LINE:id219010] Invalid interaction type. [LINE:id219012] Invalid interaction type. [LINE:id219014] Invalid interaction type. [LINE:id219016] Invalid interaction type. [LINE:id219008] Invalid interaction type.

The model has 143 reactions, 156 metabolites and 0 genes. Metabolites by compartment: default 156.

Subsystems (reactions, genes):
- Reactions with no subsystem: 143, 0